One subsystem of 2702.185 (emmamglass/bacterialvaginosis_interactions), a genome-scale metabolic model of Gardnerella vaginalis: 9 reactions and 7 genes.
The model file names no subsystems; reactions are grouped by the subsystem or pathway that their identifiers have in BiGG, VMH, KEGG or MetaCyc, so a group may be only a fragment of its pathway.
Identifiers like tfr:BR63_04245 are KEGG genes, often of other species, which seem to stand in for this genome's matching genes.

1. (E)-4-hydroxy-3-methylbut-2-en-1-yl diphosphate reductase, EC 1.17.1.2
   1-Hydroxy-2-methyl-2-butenyl 4-diphosphate + NADH + H+ => DMAPP + H2O + NAD  (cytosol)
   Genes: tfr:BR63_04245

2. (2E,6E)-farnesyl diphosphate synthetase, EC 2.5.1.1
   Isopentenyldiphosphate + DMAPP => PPi + H+ + Geranyldiphosphate  (cytosol)
   Genes: gvh:HMPREF9231_0947

3. (2E,6E)-farnesyl diphosphate synthase, EC 2.5.1.10
   Geranyldiphosphate + Isopentenyldiphosphate => Farnesyldiphosphate + PPi + H+  (cytosol)
   Genes: gvh:HMPREF9231_0947

4. Trans,Trans-Farnesyl-Diphosphate:Isopentenyl-Diphosphate Farnesyltranstransferase, EC 2.5.1.29
   Isopentenyldiphosphate + Farnesyldiphosphate => Geranylgeranyl diphosphate + PPi + H+  (cytosol)
   Genes: gvh:HMPREF9231_0947

5. Isopentenylpyrophosphate Isomerase, EC 5.3.3.2
   Isopentenyldiphosphate <=> DMAPP  (cytosol)
   Genes: gvg:HMPREF0421_21151 or piv:NCTC13079_01562

6. (E)-4-hydroxy-3-methylbut-2-en-1-yl diphosphate reductase, EC 1.17.1.2
   NADPH + H+ + 1-Hydroxy-2-methyl-2-butenyl 4-diphosphate => Isopentenyldiphosphate + H2O + NADP  (cytosol)
   Genes: tfr:BR63_04245

7. Di-Trans,Poly-Cis-Decaprenyl-Diphosphate:Isopentenyl-Diphosphate, EC 2.5.1.31
   trans,trans,cis-Geranylgeranyl diphosphate + 7 Isopentenyldiphosphate => Bactoprenyl diphosphate + 7 PPi + 7 H+  (cytosol)
   Genes: gvg:HMPREF0421_20508

8. Hydroxymethylglutaryl-Coa Reductase, EC 1.1.1.88
   Mevalonic acid + 2 NAD + CoA <=> 2 NADH + 2 H+ + HMG-CoA  (cytosol)
   Genes: gvg:HMPREF0421_21108

9. Atp:(R)-5-Diphosphomevalonate Carboxy-Lyase (Adding Atp; Isopentenyl-Diphosphate-Forming), EC 4.1.1.33
   5-diphosphomevalonate + ATP => Isopentenyldiphosphate + ADP + Phosphate + CO2  (cytosol)
   Genes: gvg:HMPREF0421_21152

Subsystem: Terpenoid backbone biosynthesis